Galactose metabolism in an organism or community that the file does not name
Subsystem of 1496.2747.PATRIC.KEGGprot.bhi (csbl/cdifficile_diet_interactions), a genome-scale metabolic model of an organism or community that the file does not name. It holds 14 reactions and 42 genes.
The model file names no subsystems; reactions are grouped by the subsystem or pathway that their identifiers have in BiGG, VMH, KEGG or MetaCyc, so a group may be only a fragment of its pathway.
Gene identifiers with a prefix, such as cdf:CD630_23250, appear to be sequence matches in KEGG and can belong to other species.

reaction | equation | compartment | EC | gene rule | PMID
Protein-N(pai)-phosphohistidine:sugar N(pai)-phosphotransferase | Dulcose + Protein N-pros-phosphohistidine <-> Galactitol 1-phosphate + Protein histidine | cytosol | 2.7.1.69 | cdf:CD630_23250 or cdf:CD630_22810 or cdf:CD630_00430 or cdf:CD630_22820 or cdf:CD630_22800 or pdc:CDIF630_00104 or cdf:CD630_10830 or cdf:CD630_23260 or toc:Toce_1446 or cdf:CD630_23270 or cdf:CD630_00410 | -
Protein-N(pai)-phosphohistidine:sugar N(pai)-phosphotransferase | beta-Lactose + Protein N-pros-phosphohistidine <-> Lactose-6-phosphate + Protein histidine | cytosol | 2.7.1.69 | sez:Sez_0459 or roc:HF520_11835 or sri:SELR_04240 or cbv:U729_2187 or csb:CLSA_c41100 or str:Sterm_3458 or san:gbs1330 or erm:EYR00_14535 or schr:DWB92_03165 or sll:SLITO_v1c06890 or ssch:LH95_06740 or str:Sterm_3457 or cia:BEN51_10670 or scv:A4G25_04595 or lalw:BTM29_10595 or cac:CA_C2965 | -
Protein-N(pai)-phosphohistidine:N-Acetyl-D-galactosamine N(pai)-phosphotransferase | N-Acetyl-beta-D-galactosamine + Protein N-pros-phosphohistidine <-> N-Acetyl-D-galactosamine 6-phosphate + Protein histidine | cytosol | 2.7.1.69 | stea:C0679_02715 or arf:AR1Y2_0555 | -
Stachyose Fructohydrolase | Stachyose + H2O <-> Manninotriose + D-Fructose | cytosol | 3.2.1.26 | bcoh:BC6307_05690 | -
Sucrose Alpha-Glucohydrolase | H2O + Sucrose <-> D-Fructose + ALPHA-D-GLUCOSE | cytosol | 3.2.1.10, 3.2.1.20, 3.2.1.26 | bcoh:BC6307_05690 or bif:N288_07385 or cdf:CD630_04680 | -
Raffinose Fructohydrolase | Melitose + H2O <-> Melibiose + D-Fructose | cytosol | 3.2.1.26 | bcoh:BC6307_05690 | -
Lactose galactohydrolase | H2O + beta-Lactose <-> beta D-Galactose + ALPHA-D-GLUCOSE | cytosol | 3.2.1.108 | mbas:ALGA_0699 | -
ATP:D-tagatose-6-phosphate 1-phosphotransferase | D-Tagatose 6-phosphate + ATP <-> D-Tagatose 1,6-biphosphate + ADP + H+ | cytosol | 2.7.1.11, 2.7.1.144, 2.7.1.56 | cdf:CD630_34510 or cdf:CD630_33950 or pdc:CDIF630_03359 or cdf:CD630_31100 | -
CTP:D-Tagatose 6-phosphate 1-phosphotransferase | CTP + D-Tagatose 6-phosphate <-> CDP + H+ + D-Tagatose 1,6-biphosphate | cytosol | 2.7.1.11 | cdf:CD630_33950 or pdc:CDIF630_03359 | -
ITP:D-Tagatose 6-phosphate 1-phosphotransferase | ITP + D-Tagatose 6-phosphate <-> IDP + H+ + D-Tagatose 1,6-biphosphate | cytosol | 2.7.1.11 | cdf:CD630_33950 or pdc:CDIF630_03359 | -
UTP:D-Tagatose 6-phosphate 1-phosphotransferase | UTP + D-Tagatose 6-phosphate <-> UDP + H+ + D-Tagatose 1,6-biphosphate | cytosol | 2.7.1.11 | cdf:CD630_33950 or pdc:CDIF630_03359 | -
D-Tagatose 1,6-Bisphosphate D-Glyceraldehyde-3-Phosphate-Lyase (Glycerone-Phosphate-Forming) | D-Tagatose 1,6-biphosphate <-> Glycerone-phosphate + Glyceraldehyde3-phosphate | cytosol | 4.1.2.40 | cdf:CD630_30740 or cdf:CD630_34480 or lgo:JCM16774_0618 | -
4-epimerase | UDP-glucose <-> UDP-galactose | cytosol | 5.1.3.2 | cdc:CD196_2555 | -
UDPglucose:alpha-D-galactose-1-phosphate uridylyltransferase | D-Galactose 1-phosphate + UDP-glucose <-> UDP-galactose + Glucose-1-phosphate | cytosol | 2.7.7.12 | cdf:CD630_13400 | -

Genes: cdf:CD630_23250, cdf:CD630_22810, cdf:CD630_00430, cdf:CD630_22820, cdf:CD630_22800, pdc:CDIF630_00104, cdf:CD630_10830, cdf:CD630_23260, toc:Toce_1446, cdf:CD630_23270, cdf:CD630_00410, sez:Sez_0459, roc:HF520_11835, sri:SELR_04240, cbv:U729_2187, csb:CLSA_c41100, str:Sterm_3458, san:gbs1330, erm:EYR00_14535, schr:DWB92_03165, sll:SLITO_v1c06890, ssch:LH95_06740, str:Sterm_3457, cia:BEN51_10670, scv:A4G25_04595, lalw:BTM29_10595, cac:CA_C2965, bcoh:BC6307_05690, bif:N288_07385, cdf:CD630_04680, cdf:CD630_34510, cdf:CD630_33950, pdc:CDIF630_03359, cdf:CD630_31100, cdf:CD630_30740, cdf:CD630_34480, lgo:JCM16774_0618, cdc:CD196_2555, stea:C0679_02715, arf:AR1Y2_0555, cdf:CD630_13400, mbas:ALGA_0699